One subsystem of E2M01 (sirno/niche_expansion_data), a genome-scale metabolic model of an organism or community that the file does not name: 3 reactions and 2 genes.
The model file names no subsystems; reactions are grouped by the subsystem or pathway that their identifiers have in BiGG, VMH, KEGG or MetaCyc, so a group may be only a fragment of its pathway.

1. Adenylate kinase
   CMP + CTP <=> 2 CDP  (cytosol)
   Genes: SEED_fig_6666666_289267_peg_616

2. Adenylate kinase
   CTP + DCMP <=> CDP + DCDP  (cytosol)
   Genes: SEED_fig_6666666_289267_peg_616

3. Sulfate adenylyltransferase, EC 2.7.7.4
   ATP + H+ + Sulfate => Adenosine 5'-phosphosulfate + Diphosphate  (cytosol)
   Genes: SEED_fig_6666666_289267_peg_1103

Subsystem: Nucleotides